Biosynthesis of various plant secondary metabolites - Acinetobacter baumannii LAC-4
KEGG pathway abal00999
Organism: Acinetobacter baumannii LAC-4 (Prokaryotes > Bacteria > other Gammaproteobacteria > Acinetobacter)
Genes are placed on KEGG's reference pathway by orthology. The organism may not use every step.
Class: Metabolism > Biosynthesis of other secondary metabolites

Reactions
  L-Methionine => S-Adenosyl-L-methionine. Orthophosphate + Diphosphate + S-Adenosyl-L-methionine <=> ATP + L-Methionine + H2O (R00177, EC 2.5.1.6). Catalysed by S-adenosylmethionine synthetase: ABLAC_23670.
  3-Dehydroshikimate => 3,5-Dehydroshikimate. 3-Dehydroshikimate + NADP+ <=> 3,5-Dehydroshikimate + NADPH + H+ (R12885, EC 1.1.1.25). Catalysed by shikimate dehydrogenase: ABLAC_03950.
